Terpenoid backbone biosynthesis in Mycobacterium tuberculosis
Subsystem of Mycobacterium_tuberculosis_SEED_model (slillington/Mtb_inhibition), a genome-scale metabolic model of Mycobacterium tuberculosis. It holds 9 reactions and 12 genes.
The model file names no subsystems; reactions are grouped by the subsystem or pathway that their identifiers have in BiGG, VMH, KEGG or MetaCyc, so a group may be only a fragment of its pathway.

- NADP + 2-C-methyl-D-erythritol4-phosphate <=> NADPH + H+ + 1-deoxy-D-xylulose5-phosphate in the cytosol_0. 1-Deoxy-D-xylulose-5-phosphate isomeroreductase (EC 1.1.1.267), encoded by WP_003414613.1 or BKU49_RS15030.
- 2-phospho-4--cytidine5-diphospho-2-C-methyl-D-erythritol <=> CMP + 2-C-methyl-D-erythritol2-4-cyclodiphosphate in the cytosol_0. 2 Phospho 4 cytidine 5 diphospho 2 C methyl D erythritol CMP lyase cyclizing (EC 4.6.1.12), encoded by WP_003419432.1 or BKU49_RS18760.
- ATP + 5-diphosphomevalonate => ADP + Phosphate + CO2 + Isopentenyldiphosphate in the cytosol_0. ATP R 5 diphosphomevalonate carboxy lyase adding ATP isopentenyl diphosphate forming (EC 4.1.1.33), encoded by BKU49_RS14040 or WP_003413873.1.
- Isopentenyldiphosphate + Farnesyldiphosphate => PPi + H+ + Geranylgeranyl diphosphate in the cytosol_0. trans trans Farnesyl diphosphate isopentenyl diphosphate farnesyltranstransferase (EC 2.5.1.29), encoded by BKU49_RS17825 or WP_003417954.1.
- Isopentenyldiphosphate <=> DMAPP in the cytosol_0. Isopentenyl-diphosphate delta3-delta2-isomerase (EC 5.3.3.2), encoded by BKU49_RS09100 or WP_003898999.1.
- Farnesyldiphosphate + 8 Isopentenyldiphosphate => Bactoprenyl diphosphate + 8 H+ + 8 PPi in the cytosol_0. Undecaprenyl diphosphate synthase (EC 2.5.1.31), encoded by unknown gene.
- CTP + 2-C-methyl-D-erythritol4-phosphate <=> PPi + 4--cytidine5-diphospho-2-C-methyl-D-erythritol in the cytosol_0. CTP: 2-C-Methyl-D-erythritol 4-phosphate cytidylyltransferase (EC 2.7.7.60), encoded by WP_003419436.1 or BKU49_RS18765.
- PPi + H+ + Farnesyldiphosphate => Isopentenyldiphosphate + Geranyldiphosphate in the cytosol_0. Geranyl-diphosphate:isopentenyl-diphosphate geranyltrans-transferase (EC 2.5.1.10), encoded by unknown gene.
- PPi + Geranyldiphosphate + H+ => Isopentenyldiphosphate + DMAPP in the cytosol_0. Dimethylallyl-diphosphate:isopentenyl-diphosphate (EC 2.5.1.1), encoded by unknown gene.

Genes: BKU49_RS17825, WP_003417954.1, WP_003414613.1, BKU49_RS15030, BKU49_RS09100, WP_003898999.1, WP_003419432.1, BKU49_RS18760, BKU49_RS14040, WP_003413873.1, WP_003419436.1, BKU49_RS18765